Model Exported from COBRA Toolbox (emilpaulitz/PCM): Phenylpropanoid biosynthesis
Organism: an organism or community that the file does not name
5 reactions and 3 genes.

1. sinapoylcholine sinapohydrolase (R02381)
   H2O, water + Sinapine -> Choline + Sinapate  (chloroplast)
   Note: Evidence and GPR from Uniprot or BRENDA

2. coniferin beta-D-glucosidase (R02595)
   H2O, water + Coniferin -> Glucose + Coniferyl alcohol  (chloroplast)
   Note: Evidence and GPR from Uniprot or BRENDA

3. R08987 (R08987_EXP_1)
   N1,N5,N10-Tri(hydroxyferuloyl) spermidine + S-Adenosylmethionine -> H+, proton + N1,N5-Di(hydroxyferuloyl)-N10-sinapoyl spermidine + Adenosylhomocysteine  (chloroplast)
   Genes: ATJea_1G57940
   Note: Imported from aragem model, gpr from Uniprot

4. R08987 (R08987_EXP_2)
   N1,N5,N10-Tri(hydroxyferuloyl) spermidine + S-Adenosylmethionine -> H+, proton + N1,N5-Di(hydroxyferuloyl)-N10-sinapoyl spermidine + Adenosylhomocysteine  (chloroplast)
   Genes: ATJea_3G58440
   Note: Imported from aragem model, gpr from Uniprot

5. R08987 (R08987_EXP_3)
   N1,N5,N10-Tri(hydroxyferuloyl) spermidine + S-Adenosylmethionine -> H+, proton + N1,N5-Di(hydroxyferuloyl)-N10-sinapoyl spermidine + Adenosylhomocysteine  (chloroplast)
   Genes: ATJea_5G28540
   Note: Imported from aragem model, gpr from Uniprot